AGORA2 Bacillus cereus VDM062: Ubiquinone and other terpenoid-quinone biosynthesis
Organism: Bacillus cereus VDM062
26 reactions and 16 genes.

reaction | equation | compartment | EC | gene rule | PMID
CHRPL: Chorismate pyruvate lyase | chorismate -> 4-hydroxybenzoate + Pyruvate | cytosol | 4.1.3.40 | - | -
HBZOPT: Hydroxybenzoate octaprenyltransferase | 4-hydroxybenzoate + all-trans-Octaprenyl diphosphate -> 3-Octaprenyl-4-hydroxybenzoate + Diphosphate | cytosol | 2.5.1.39 | - | -
OPHBDC: Octaprenyl-hydroxybenzoate decarboxylase | 3-Octaprenyl-4-hydroxybenzoate + H+ -> 2-Octaprenylphenol + CO2 | cytosol | 4.1.1.- | - | -
OPHHX3: 2-Octaprenylphenol hydroxylase (anaerobic) | 2-Octaprenylphenol + 2 ATP + 3 H2O + NAD+ -> 2-Octaprenyl-6-hydroxyphenol + 2 ADP + 3 H+ + NADH + 2 phosphate | cytosol | - | - | -
OHPHM: 2-octaprenyl-6-hydroxyphenol methylase | 2-Octaprenyl-6-hydroxyphenol + S-Adenosyl-L-methionine -> 2-Octaprenyl-6-methoxyphenol + S-Adenosyl-L-homocysteine + H+ | cytosol | 2.1.1.222, 2.1.1.64 | IKS_RS22405 or WP_002186420.1 | -
OMPHHX3: 2-octaprenyl-6-methoxyphenol hydroxylase (anaerobic) | 2-Octaprenyl-6-methoxyphenol + 2 ATP + 3 H2O + NAD+ -> 2-Octaprenyl-6-methoxy-1,4-benzoquinol + 2 ADP + 3 H+ + NADH + 2 phosphate | cytosol | 1.14.13.- | - | -
OMBZLM: 2-Octaprenyl-6-methoxy-benzoquinol methylase | 2-Octaprenyl-6-methoxy-1,4-benzoquinol + S-Adenosyl-L-methionine -> 2-Octaprenyl-3-methyl-6-methoxy- 1,4-benzoquinol + S-Adenosyl-L-homocysteine + H+ | cytosol | 2.1.1.201 | - | -
OMMBLHX3: 2-Octaprenyl-3-methyl-6-methoxy-1,4-benzoquinol hydroxylase (anaerobic) | 2-Octaprenyl-3-methyl-6-methoxy- 1,4-benzoquinol + 2 ATP + 3 H2O + NAD+ -> 2-Octaprenyl-3-methyl-5-hydroxy-6-methoxy-1,4-benzoquinol + 2 ADP + 3 H+ + NADH + 2 phosphate | cytosol | 1.14.13.- | - | -
DMQMT: 3-Dimethylubiquinonol 3-methyltransferase | 2-Octaprenyl-3-methyl-5-hydroxy-6-methoxy-1,4-benzoquinol + S-Adenosyl-L-methionine -> S-Adenosyl-L-homocysteine + H+ + Ubiquinol-8 | cytosol | 2.1.1.64 | - | -
AMMQT72: S-adenosylmethione,2-demthylmenaquinone methyltransferase (menaquinone 7) | S-Adenosyl-L-homocysteine + Menaquinol 7 + NADP+ -> 2-Demethylmenaquinone 7 + S-Adenosyl-L-methionine + NADPH | cytosol | - | - | -
DHNAOT7: 1,4-dihydroxy-2-naphthoate polyprenyltransferase | 2-Demethylmenaquinone 7 + CO2 + NADH + Diphosphate -> 1,4-Dihydroxy-2-naphthoate + all-trans-Heptaprenyl diphosphate + NAD+ | cytosol | 2.5.1.74 | - | -
DHNAOPT: 1,4-dihydroxy-2-naphthoate octaprenyltransferase (EC 2.5.1.74) | 1,4-Dihydroxy-2-naphthoate + Phytyl diphosphate <-> CO2 + Demethylphylloquinone + H+ + Diphosphate | cytosol | 2.5.1.74 | WP_002015811.1 | -
PHYQS: 2-heptaprenyl-1,4-naphthoquinone methyltransferase (EC 2.1.1.163) | S-Adenosyl-L-methionine + Demethylphylloquinone <-> S-Adenosyl-L-homocysteine + H+ + phylloquinone | cytosol | 2.1.1.- | (IKS_RS12405 or IKS_RS25300) or (WP_002186420.1 or IKS_RS22405) | -
DHNAOT: 1,4-dihydroxy-2-naphthoate octaprenyltransferase | 1,4-Dihydroxy-2-naphthoate + all-trans-Octaprenyl diphosphate -> 2-Demethylmenaquinone 8 + CO2 + H+ + Diphosphate | cytosol | - | 1053250.3.921.peg | -
AMMQT8: S-adenosylmethione:2-demthylmenaquinone methyltransferase (menaquinone 8) | 2-Demethylmenaquinone 8 + S-Adenosyl-L-methionine -> S-Adenosyl-L-homocysteine + H+ + Menaquinone 8 | cytosol | - | IKS_RS25300 or IKS_RS12405 | -
DHNAOT4: 1,4-dihydroxy-2-naphthoate octaprenyltransferase | 1,4-Dihydroxy-2-naphthoate + H+ + all-trans-Octaprenyl diphosphate -> 2-Demethylmenaquinol 8 + CO2 + Diphosphate | cytosol | 2.5.1.74 | WP_002015811.1 | -
AMMQLT8: S-adenosylmethione:2-demthylmenaquinole methyltransferase (menaquinone 8) | 2-Demethylmenaquinol 8 + S-Adenosyl-L-methionine -> S-Adenosyl-L-homocysteine + H+ + Menaquinol 8 | cytosol | 2.1.1.163 | - | -
2S6HCC: 2 succinyl 6 hydroxy 2 4 cyclohexadiene 1 carboxylate synthase | 2-Oxoglutarate + H+ + Isochorismate <-> 2-Succinyl-6-hydroxy-2,4-cyclohexadiene-1-carboxylate + CO2 + Pyruvate | cytosol | 4.2.99.20, 2.2.1.9 | - | -
SUCBZS: O-succinylbenzoate-CoA synthase | 2-Succinyl-6-hydroxy-2,4-cyclohexadiene-1-carboxylate -> H2O + o-Succinylbenzoate | cytosol | 4.2.1.- | 1053250.3.928.peg | -
SUCBZL: o-succinylbenzoate-CoA ligase | ATP + CoA + o-Succinylbenzoate -> AMP + Diphosphate + O-Succinylbenzoyl-CoA | cytosol | 6.2.1.26 | 1053250.3.927.peg | -
DHNAS: 1,4-dihydroxy-2-naphthoyl-CoA synthase | H+ + O-Succinylbenzoyl-CoA -> 1,4-Dihydroxy-2-naphthoyl-CoA + H2O | cytosol | - | IKS_RS04740 or (WP_002017011.1 or IKS_RS16025) | -
NCOAH: 1,4-dihydroxy-2-naphthoyl-CoA hydrolase | 1,4-Dihydroxy-2-naphthoyl-CoA + H2O -> CoA + 1,4-Dihydroxy-2-naphthoate + H+ | cytosol | - | 1053250.3.881.peg | -
NPHS: naphthoate synthase | O-Succinylbenzoyl-CoA -> CoA + 1,4-Dihydroxy-2-naphthoate | cytosol | 4.1.3.36 | 1053250.3.925.peg | -
ICHORS: isochorismate synthase | chorismate <-> Isochorismate | cytosol | 5.4.99.6 | 1053250.3.922.peg | -
SEPHCHS: 2-succinyl-5-enolpyruvyl-6-hydroxy-3-cyclohexene-1-carboxylic-acid synthase | 2-Oxoglutarate + H+ + Isochorismate -> 2-Succinyl-5-enolpyruvyl-6-hydroxy-3-cyclohexene-1-carboxylate + CO2 | cytosol | 2.2.1.9 | 1053250.3.923.peg | -
SHCHCS3: 2-succinyl-6-hydroxy-2,4-cyclohexadiene-1-carboxylate synthase | 2-Succinyl-5-enolpyruvyl-6-hydroxy-3-cyclohexene-1-carboxylate -> 2-Succinyl-6-hydroxy-2,4-cyclohexadiene-1-carboxylate + Pyruvate | cytosol | 4.2.99.20 | 1053250.3.924.peg | -